# Nitrogen cycle - Allobosea sp. F3-2
KEGG pathway bof01310
Organism: Allobosea sp. F3-2 (Prokaryotes > Bacteria > Alphaproteobacteria > Allobosea)
Derived from the reference map by orthology, which does not show that the pathway is active here.
Class: Pathway map

Assimilatory nitrate reduction, nitrate => ammonia (module M00531, complete in this genome)
1. Nitrate => Nitrite. Nitrite + Acceptor + H2O <=> Nitrate + Reduced acceptor (R00798, EC 1.7.99.-). Catalysed by assimilatory nitrate reductase catalytic subunit: FQV39_24805; nitrate reductase (cytochrome): napA (FQV39_09295); nitrate reductase (cytochrome), electron transfer subunit: FQV39_09290.
2. Nitrite => Ammonia. Ammonia + 2 H2O + 6 Oxidized ferredoxin <=> Nitrite + 6 Reduced ferredoxin + 6 H+ (R00790, EC 1.7.7.1). Catalysed by ferredoxin-nitrite reductase: FQV39_24785. Alternatively: Ammonia + 3 NAD+ + 2 H2O <=> Nitrite + 3 NADH + 3 H+ (R00787, EC 1.7.1.4). Catalysed by nitrite reductase [NAD(P)H] large subunit: FQV39_24810. Alternatively: Ammonia + 3 NADP+ + 2 H2O <=> Nitrite + 3 NADPH + 3 H+ (R00789, EC 1.7.1.4). Catalysed by nitrite reductase [NAD(P)H] large subunit: FQV39_24810.

Denitrification, nitrate => nitrogen (module M00529, partly present)
1. Nitrate => Nitrite. Reaction R00798 (FQV39_24805, napA, FQV39_09290), as in step 1 of module M00531.
- Alternative to step 1: Nitrate => Nitrite. 2 Ferrocytochrome + Nitrate <=> 2 Ferricytochrome + Nitrite + H2O (R03071, EC 1.9.6.1). Catalysed by nitrate reductase (cytochrome): napA.
2. Nitrite => Nitric oxide. Nitric oxide + H2O + Ferricytochrome c <=> Nitrite + Ferrocytochrome c + H+ (R00783, EC 1.7.2.1). Catalysed by nitrite reductase (NO-forming): nirK (FQV39_06915). Alternatively: Nitric oxide + H2O + Oxidized azurin <=> Nitrite + Reduced azurin + H+ (R00785, EC 1.7.2.1). Catalysed by nitrite reductase (NO-forming): nirK.
3. Nitric oxide => Nitrous oxide. 2 Nitric oxide + 2 Ferrocytochrome c + 2 H+ <=> Nitrous oxide + 2 Ferricytochrome c + H2O (R00294, EC 1.7.2.5). Catalysed by nitric oxide reductase subunit C: FQV39_06875; nitric oxide reductase subunit B: FQV39_06880.
4. Nitrous oxide => Nitrogen. Reaction R02804. No gene is listed for this step.

Modules complete in this genome
- Assimilatory nitrate reduction, nitrate => ammonia (M00531)
